MetaCyc:pseudouridine degradation in an organism or community that the file does not name
Subsystem of Model Exported from COBRA Toolbox (emilpaulitz/PCM), a genome-scale metabolic model of an organism or community that the file does not name. It holds 3 reactions.

1. uracil hydro-lyase (adding D-ribose 5-phosphate;pseudouridine-5'-phosphate-forming)
   2 H+, proton + D-Ribose 5-phosphate + Uracil => H2O, water + Pseudouridine 5'-phosphate  (chloroplast)
   Note: Evidence and GPR from Uniprot or BRENDA

2. uracil hydro-lyase (adding D-ribose 5-phosphate;pseudouridine-5'-phosphate-forming) (reversible)
   H2O, water + Pseudouridine 5'-phosphate => 2 H+, proton + D-Ribose 5-phosphate + Uracil  (chloroplast)
   Note: Evidence and GPR from Uniprot or BRENDA

3. ATP:pseudouridine 5'-phosphotransferase
   Adenosine 5-triphosphate + H+, proton + Pseudouridine => Adenosine 5-diphosphate + Pseudouridine 5'-phosphate  (chloroplast)
   Note: Evidence and GPR from Uniprot or BRENDA